One subsystem of AGORA2 Escherichia coli CB7326, a genome-scale metabolic model of Escherichia coli CB7326, version 2.01: 5 reactions and 6 genes.

reaction | equation | compartment | EC | gene rule | PMID
Dimethylallyltranstransferase | Dimethylallyl diphosphate + Isopentenyl diphosphate -> Geranyl diphosphate + Diphosphate | cytosol | 2.5.1.1 | (ECCB7326_RS20940 or WP_001047341.1) and (WP_000347215.1 or ECCB7326_RS02410) and unknown genes | -
Geranyltranstransferase | Geranyl diphosphate + Isopentenyl diphosphate -> Farnesyl diphosphate + Diphosphate | cytosol | 2.5.1.10 | ((WP_000347215.1 or ECCB7326_RS02410) and (WP_001047341.1 or ECCB7326_RS20940) and unknown genes or (ECCB7326_RS02410 or WP_000347215.1) | -
Farnesyltranstransferase | Farnesyl diphosphate + Isopentenyl diphosphate -> 2-trans,6-trans,10-trans-geranylgeranyl diphosphate(3-) + Diphosphate | cytosol | 2.5.1.29 | ECCB7326_RS20940 or WP_001047341.1 | -
Farnesyltranstransferase (Trans, Trans, Cis-Geranylgeranyl Diphosphate-Generating) | Farnesyl diphosphate + Isopentenyl diphosphate -> Diphosphate + trans,trans,cis-Geranylgeranyl diphosphate | cytosol | 2.5.1.- | ECCB7326_RS00785 | -
Squalene epoxidase (nad[c]) | H+ + NADH + O2 + squalene -> (S)-2,3-epoxysqualene + H2O + NAD+ | cytosol | - | WP_000649829.1 | -

Genes: ECCB7326_RS20940, WP_001047341.1, WP_000347215.1, ECCB7326_RS02410, ECCB7326_RS00785, WP_000649829.1

Subsystem: Cholesterol metabolism